pcSecKmarx (edkerk/pcSecYeastSpecies): Transport (part 21 of 103)
Organism: an organism or community that the file does not name
21455 reactions and 269 genes.
The model file names no subsystems; reactions are grouped by the subsystem or pathway that their identifiers have in BiGG, VMH, KEGG or MetaCyc, so a group may be only a fragment of its pathway.

reaction | equation | compartment | EC | gene rule | PMID
antiport: H+ vs L-glycine [e]<=>[c] | H+ [cytoplasm] + L-glycine [extracellular] → L-glycine [cytoplasm] + H+ [extracellular] | several | - | KLMA_30001 | -
antiport: H+ vs L-glycine [e]<=>[c] | H+ [cytoplasm] + L-glycine [extracellular] → L-glycine [cytoplasm] + H+ [extracellular] | several | - | KLMA_50001 | -
antiport: H+ vs L-glycine [e]<=>[c] | H+ [cytoplasm] + L-glycine [extracellular] → L-glycine [cytoplasm] + H+ [extracellular] | several | - | KLMA_50327 | -
antiport: H+ vs L-glycine [e]<=>[c] | H+ [cytoplasm] + L-glycine [extracellular] → L-glycine [cytoplasm] + H+ [extracellular] | several | - | KLMA_60558 | -
antiport: H+ vs L-glycine [e]<=>[c] | H+ [cytoplasm] + L-glycine [extracellular] → L-glycine [cytoplasm] + H+ [extracellular] | several | - | KLMA_70001 | -
antiport: H+ vs L-glycine [e]<=>[c] | H+ [cytoplasm] + L-glycine [extracellular] → L-glycine [cytoplasm] + H+ [extracellular] | several | - | KLMA_20366 | -
antiport: H+ vs L-glycine [e]<=>[c] | H+ [cytoplasm] + L-glycine [extracellular] → L-glycine [cytoplasm] + H+ [extracellular] | several | - | KLMA_30073 | -
antiport: H+ vs L-glycine [e]<=>[c] | H+ [cytoplasm] + L-glycine [extracellular] → L-glycine [cytoplasm] + H+ [extracellular] | several | - | KLMA_80416 | -
antiport: H+ vs L-glycine [e]<=>[c] | H+ [cytoplasm] + L-glycine [extracellular] → L-glycine [cytoplasm] + H+ [extracellular] | several | - | KLMA_50233 | -
antiport: H+ vs L-glycine [e]<=>[c] | H+ [cytoplasm] + L-glycine [extracellular] → L-glycine [cytoplasm] + H+ [extracellular] | several | - | KLMA_30276 | -
antiport: H+ vs L-glycine [e]<=>[c] | H+ [cytoplasm] + L-glycine [extracellular] → L-glycine [cytoplasm] + H+ [extracellular] | several | - | KLMA_80174 | -
antiport: H+ vs L-glycine [e]<=>[c] | H+ [cytoplasm] + L-glycine [extracellular] → L-glycine [cytoplasm] + H+ [extracellular] | several | - | KLMA_40096 | -
antiport: H+ vs L-glycine [e]<=>[c] | H+ [cytoplasm] + L-glycine [extracellular] → L-glycine [cytoplasm] + H+ [extracellular] | several | - | KLMA_20544 | -
antiport: H+ vs L-glycine [e]<=>[c] | H+ [cytoplasm] + L-glycine [extracellular] → L-glycine [cytoplasm] + H+ [extracellular] | several | - | KLMA_20151 | -
antiport: H+ vs L-glycine [e]<=>[c] | H+ [cytoplasm] + L-glycine [extracellular] → L-glycine [cytoplasm] + H+ [extracellular] | several | - | KLMA_40084 | -
antiport: H+ vs L-glycine [e]<=>[c] | H+ [cytoplasm] + L-glycine [extracellular] → L-glycine [cytoplasm] + H+ [extracellular] | several | - | KLMA_50139 | -
antiport: H+ vs L-glycine [e]<=>[c] | H+ [cytoplasm] + L-glycine [extracellular] → L-glycine [cytoplasm] + H+ [extracellular] | several | - | KLMA_10519 | -
antiport: H+ vs L-glycine [e]<=>[c] | H+ [cytoplasm] + L-glycine [extracellular] → L-glycine [cytoplasm] + H+ [extracellular] | several | - | KLMA_10008 | -
antiport: H+ vs L-glycine [e]<=>[c] | H+ [cytoplasm] + L-glycine [extracellular] → L-glycine [cytoplasm] + H+ [extracellular] | several | - | KLMA_10010 | -
antiport: H+ vs L-glycine [e]<=>[c] | H+ [cytoplasm] + L-glycine [extracellular] → L-glycine [cytoplasm] + H+ [extracellular] | several | - | KLMA_40087 | -
antiport: H+ vs L-glycine [e]<=>[c] | H+ [cytoplasm] + L-glycine [extracellular] → L-glycine [cytoplasm] + H+ [extracellular] | several | - | KLMA_10789 | -
antiport: H+ vs L-glycine [e]<=>[c] | H+ [cytoplasm] + L-glycine [extracellular] → L-glycine [cytoplasm] + H+ [extracellular] | several | - | KLMA_40627 | -
antiport: H+ vs L-glycine [e]<=>[c] | H+ [cytoplasm] + L-glycine [extracellular] → L-glycine [cytoplasm] + H+ [extracellular] | several | - | KLMA_80071 | -
antiport: H+ vs L-glycine [e]<=>[c] | H+ [cytoplasm] + L-glycine [extracellular] → L-glycine [cytoplasm] + H+ [extracellular] | several | - | KLMA_10009 | -
diffusion: L-serine [m]<=>[c] | L-serine [mitochondrion] ⇌ L-serine [cytoplasm] | several | - | - | -
antiport: H+ vs L-serine [e]<=>[c] | L-serine [cytoplasm] + H+ [extracellular] → H+ [cytoplasm] + L-serine [extracellular] | several | - | KLMA_10532 | -
symport: H+, L-serine [e]=>[c] | H+ [extracellular] + L-serine [extracellular] → H+ [cytoplasm] + L-serine [cytoplasm] | several | - | KLMA_50040 | -
antiport: H+ vs L-serine [e]<=>[c] | L-serine [cytoplasm] + H+ [extracellular] → H+ [cytoplasm] + L-serine [extracellular] | several | - | KLMA_40123 | -
symport: H+, L-serine [e]=>[c] | H+ [extracellular] + L-serine [extracellular] → H+ [cytoplasm] + L-serine [cytoplasm] | several | - | KLMA_20833 | -
antiport: H+ vs L-serine [e]<=>[c] | L-serine [cytoplasm] + H+ [extracellular] → H+ [cytoplasm] + L-serine [extracellular] | several | - | KLMA_60074 | -
symport: H+, L-serine [e]=>[c] | H+ [extracellular] + L-serine [extracellular] → H+ [cytoplasm] + L-serine [cytoplasm] | several | - | KLMA_50637 | -
antiport: H+ vs L-serine [e]<=>[c] | L-serine [cytoplasm] + H+ [extracellular] → H+ [cytoplasm] + L-serine [extracellular] | several | - | KLMA_10394 | -
symport: H+, L-serine [e]=>[c] | H+ [extracellular] + L-serine [extracellular] → H+ [cytoplasm] + L-serine [cytoplasm] | several | - | KLMA_10106 | -
antiport: H+ vs L-serine [e]<=>[c] | L-serine [cytoplasm] + H+ [extracellular] → H+ [cytoplasm] + L-serine [extracellular] | several | - | KLMA_10071 | -
symport: H+, L-serine [e]=>[c] | H+ [extracellular] + L-serine [extracellular] → H+ [cytoplasm] + L-serine [cytoplasm] | several | - | KLMA_60074 | -
antiport: H+ vs L-serine [e]<=>[c] | L-serine [cytoplasm] + H+ [extracellular] → H+ [cytoplasm] + L-serine [extracellular] | several | - | KLMA_80054 | -
symport: H+, L-serine [e]=>[c] | H+ [extracellular] + L-serine [extracellular] → H+ [cytoplasm] + L-serine [cytoplasm] | several | - | KLMA_10394 | -
antiport: H+ vs L-serine [e]<=>[c] | L-serine [cytoplasm] + H+ [extracellular] → H+ [cytoplasm] + L-serine [extracellular] | several | - | KLMA_20366 | -
symport: H+, L-serine [e]=>[c] | H+ [extracellular] + L-serine [extracellular] → H+ [cytoplasm] + L-serine [cytoplasm] | several | - | KLMA_10071 | -
antiport: H+ vs L-serine [e]<=>[c] | L-serine [cytoplasm] + H+ [extracellular] → H+ [cytoplasm] + L-serine [extracellular] | several | - | KLMA_30073 | -
symport: H+, L-serine [e]=>[c] | H+ [extracellular] + L-serine [extracellular] → H+ [cytoplasm] + L-serine [cytoplasm] | several | - | KLMA_80054 | -
antiport: H+ vs L-serine [e]<=>[c] | L-serine [cytoplasm] + H+ [extracellular] → H+ [cytoplasm] + L-serine [extracellular] | several | - | KLMA_80416 | -
symport: H+, L-serine [e]=>[c] | H+ [extracellular] + L-serine [extracellular] → H+ [cytoplasm] + L-serine [cytoplasm] | several | - | KLMA_30509 | -
antiport: H+ vs L-serine [e]<=>[c] | L-serine [cytoplasm] + H+ [extracellular] → H+ [cytoplasm] + L-serine [extracellular] | several | - | KLMA_50232 | -
symport: H+, L-serine [e]=>[c] | H+ [extracellular] + L-serine [extracellular] → H+ [cytoplasm] + L-serine [cytoplasm] | several | - | KLMA_10107 | -
antiport: L-serine vs L-threonine [e]<=>[c] | L-serine [cytoplasm] + L-threonine [extracellular] → L-threonine [cytoplasm] + L-serine [extracellular] | several | - | KLMA_20366 | -
symport: H+, L-serine [e]=>[c] | H+ [extracellular] + L-serine [extracellular] → H+ [cytoplasm] + L-serine [cytoplasm] | several | - | KLMA_30073 | -
symport: H+, L-serine [e]=>[c] | H+ [extracellular] + L-serine [extracellular] → H+ [cytoplasm] + L-serine [cytoplasm] | several | - | KLMA_70214 | -
symport: H+, L-serine [e]=>[c] | H+ [extracellular] + L-serine [extracellular] → H+ [cytoplasm] + L-serine [cytoplasm] | several | - | KLMA_80416 | -
symport: H+, L-serine [e]=>[c] | H+ [extracellular] + L-serine [extracellular] → H+ [cytoplasm] + L-serine [cytoplasm] | several | - | KLMA_30017 | -
symport: H+, L-serine [e]=>[c] | H+ [extracellular] + L-serine [extracellular] → H+ [cytoplasm] + L-serine [cytoplasm] | several | - | KLMA_60221 | -
symport: H+, L-serine [e]=>[c] | H+ [extracellular] + L-serine [extracellular] → H+ [cytoplasm] + L-serine [cytoplasm] | several | - | KLMA_50232 | -
symport: H+, L-serine [e]=>[c] | H+ [extracellular] + L-serine [extracellular] → H+ [cytoplasm] + L-serine [cytoplasm] | several | - | KLMA_30352 | -
symport: H+, L-serine [e]=>[c] | H+ [extracellular] + L-serine [extracellular] → H+ [cytoplasm] + L-serine [cytoplasm] | several | - | KLMA_50507 | -
symport: H+, L-serine [e]=>[c] | H+ [extracellular] + L-serine [extracellular] → H+ [cytoplasm] + L-serine [cytoplasm] | several | - | KLMA_10532 | -
symport: H+, L-serine [e]=>[c] | H+ [extracellular] + L-serine [extracellular] → H+ [cytoplasm] + L-serine [cytoplasm] | several | - | KLMA_10386 | -
symport: H+, L-serine [e]=>[c] | H+ [extracellular] + L-serine [extracellular] → H+ [cytoplasm] + L-serine [cytoplasm] | several | - | KLMA_70384 | -
symport: H+, L-serine [e]=>[c] | H+ [extracellular] + L-serine [extracellular] → H+ [cytoplasm] + L-serine [cytoplasm] | several | - | KLMA_80006 | -
symport: H+, L-serine [e]=>[c] | H+ [extracellular] + L-serine [extracellular] → H+ [cytoplasm] + L-serine [cytoplasm] | several | - | KLMA_10102 | -
symport: H+, L-serine [e]=>[c] | H+ [extracellular] + L-serine [extracellular] → H+ [cytoplasm] + L-serine [cytoplasm] | several | - | KLMA_80007 | -
symport: H+, L-serine [e]=>[c] | H+ [extracellular] + L-serine [extracellular] → H+ [cytoplasm] + L-serine [cytoplasm] | several | - | KLMA_60557 | -
symport: H+, L-serine [e]=>[c] | H+ [extracellular] + L-serine [extracellular] → H+ [cytoplasm] + L-serine [cytoplasm] | several | - | KLMA_70424 | -
symport: H+, L-serine [e]=>[c] | H+ [extracellular] + L-serine [extracellular] → H+ [cytoplasm] + L-serine [cytoplasm] | several | - | KLMA_80233 | -
symport: H+, L-serine [e]=>[c] | H+ [extracellular] + L-serine [extracellular] → H+ [cytoplasm] + L-serine [cytoplasm] | several | - | KLMA_70152 | -
symport: H+, L-serine [e]=>[c] | H+ [extracellular] + L-serine [extracellular] → H+ [cytoplasm] + L-serine [cytoplasm] | several | - | KLMA_80122 | -
symport: H+, L-serine [e]=>[c] | H+ [extracellular] + L-serine [extracellular] → H+ [cytoplasm] + L-serine [cytoplasm] | several | - | KLMA_40123 | -
symport: H+, L-serine [e]=>[c] | H+ [extracellular] + L-serine [extracellular] → H+ [cytoplasm] + L-serine [cytoplasm] | several | - | KLMA_10005 | -
antiport: H+ vs L-serine [e]<=>[c] | H+ [cytoplasm] + L-serine [extracellular] → L-serine [cytoplasm] + H+ [extracellular] | several | - | KLMA_10532 | -
antiport: H+ vs L-serine [e]<=>[c] | H+ [cytoplasm] + L-serine [extracellular] → L-serine [cytoplasm] + H+ [extracellular] | several | - | KLMA_40123 | -
antiport: H+ vs L-serine [e]<=>[c] | H+ [cytoplasm] + L-serine [extracellular] → L-serine [cytoplasm] + H+ [extracellular] | several | - | KLMA_60074 | -
antiport: H+ vs L-serine [e]<=>[c] | H+ [cytoplasm] + L-serine [extracellular] → L-serine [cytoplasm] + H+ [extracellular] | several | - | KLMA_10394 | -
antiport: H+ vs L-serine [e]<=>[c] | H+ [cytoplasm] + L-serine [extracellular] → L-serine [cytoplasm] + H+ [extracellular] | several | - | KLMA_10071 | -
antiport: H+ vs L-serine [e]<=>[c] | H+ [cytoplasm] + L-serine [extracellular] → L-serine [cytoplasm] + H+ [extracellular] | several | - | KLMA_80054 | -
antiport: H+ vs L-serine [e]<=>[c] | H+ [cytoplasm] + L-serine [extracellular] → L-serine [cytoplasm] + H+ [extracellular] | several | - | KLMA_20366 | -
antiport: H+ vs L-serine [e]<=>[c] | H+ [cytoplasm] + L-serine [extracellular] → L-serine [cytoplasm] + H+ [extracellular] | several | - | KLMA_30073 | -
antiport: H+ vs L-serine [e]<=>[c] | H+ [cytoplasm] + L-serine [extracellular] → L-serine [cytoplasm] + H+ [extracellular] | several | - | KLMA_80416 | -
antiport: H+ vs L-serine [e]<=>[c] | H+ [cytoplasm] + L-serine [extracellular] → L-serine [cytoplasm] + H+ [extracellular] | several | - | KLMA_50232 | -
antiport: L-serine vs L-threonine [e]<=>[c] | L-threonine [cytoplasm] + L-serine [extracellular] → L-serine [cytoplasm] + L-threonine [extracellular] | several | - | KLMA_20366 | -
active diffusion: L-threonine [e]=>[c] | ATP [cytoplasm] + H2O [cytoplasm] + L-threonine [extracellular] → H+ [cytoplasm] + ADP [cytoplasm] + phosphate [cytoplasm] + L-threonine [cytoplasm] | several | - | KLMA_10655 | -
active diffusion: L-threonine [c]=>[e] | ATP [cytoplasm] + H2O [cytoplasm] + L-threonine [cytoplasm] → H+ [cytoplasm] + ADP [cytoplasm] + phosphate [cytoplasm] + L-threonine [extracellular] | several | - | KLMA_20471 | -
active diffusion: L-threonine [e]=>[c] | ATP [cytoplasm] + H2O [cytoplasm] + L-threonine [extracellular] → H+ [cytoplasm] + ADP [cytoplasm] + phosphate [cytoplasm] + L-threonine [cytoplasm] | several | - | KLMA_40244 | -
active diffusion: L-threonine [c]=>[e] | ATP [cytoplasm] + H2O [cytoplasm] + L-threonine [cytoplasm] → H+ [cytoplasm] + ADP [cytoplasm] + phosphate [cytoplasm] + L-threonine [extracellular] | several | - | KLMA_10655 | -
active diffusion: L-threonine [e]=>[c] | ATP [cytoplasm] + H2O [cytoplasm] + L-threonine [extracellular] → H+ [cytoplasm] + ADP [cytoplasm] + phosphate [cytoplasm] + L-threonine [cytoplasm] | several | - | KLMA_40245 | -
active diffusion: L-threonine [c]=>[e] | ATP [cytoplasm] + H2O [cytoplasm] + L-threonine [cytoplasm] → H+ [cytoplasm] + ADP [cytoplasm] + phosphate [cytoplasm] + L-threonine [extracellular] | several | - | KLMA_40244 | -
active diffusion: L-threonine [e]=>[c] | ATP [cytoplasm] + H2O [cytoplasm] + L-threonine [extracellular] → H+ [cytoplasm] + ADP [cytoplasm] + phosphate [cytoplasm] + L-threonine [cytoplasm] | several | - | KLMA_10653 | -
active diffusion: L-threonine [c]=>[e] | ATP [cytoplasm] + H2O [cytoplasm] + L-threonine [cytoplasm] → H+ [cytoplasm] + ADP [cytoplasm] + phosphate [cytoplasm] + L-threonine [extracellular] | several | - | KLMA_40245 | -
symport: H+, L-threonine [e]=>[c] | H+ [extracellular] + L-threonine [extracellular] → H+ [cytoplasm] + L-threonine [cytoplasm] | several | - | KLMA_50040 | -
active diffusion: L-threonine [c]=>[e] | ATP [cytoplasm] + H2O [cytoplasm] + L-threonine [cytoplasm] → H+ [cytoplasm] + ADP [cytoplasm] + phosphate [cytoplasm] + L-threonine [extracellular] | several | - | KLMA_10653 | -
symport: H+, L-threonine [e]=>[c] | H+ [extracellular] + L-threonine [extracellular] → H+ [cytoplasm] + L-threonine [cytoplasm] | several | - | KLMA_20833 | -
antiport: H+ vs L-threonine [c]<=>[m] | H+ [mitochondrion] + L-threonine [cytoplasm] → H+ [cytoplasm] + L-threonine [mitochondrion] | several | - | KLMA_30001 | -
antiport: H+ vs L-threonine [c]<=>[m] | H+ [cytoplasm] + L-threonine [mitochondrion] → H+ [mitochondrion] + L-threonine [cytoplasm] | several | - | KLMA_30001 | -
antiport: H+ vs L-threonine [c]<=>[m] | H+ [mitochondrion] + L-threonine [cytoplasm] → H+ [cytoplasm] + L-threonine [mitochondrion] | several | - | KLMA_50001 | -
antiport: H+ vs L-threonine [c]<=>[m] | H+ [cytoplasm] + L-threonine [mitochondrion] → H+ [mitochondrion] + L-threonine [cytoplasm] | several | - | KLMA_50001 | -
antiport: H+ vs L-threonine [c]<=>[m] | H+ [mitochondrion] + L-threonine [cytoplasm] → H+ [cytoplasm] + L-threonine [mitochondrion] | several | - | KLMA_50327 | -
antiport: H+ vs L-threonine [c]<=>[m] | H+ [cytoplasm] + L-threonine [mitochondrion] → H+ [mitochondrion] + L-threonine [cytoplasm] | several | - | KLMA_50327 | -
antiport: H+ vs L-threonine [c]<=>[m] | H+ [mitochondrion] + L-threonine [cytoplasm] → H+ [cytoplasm] + L-threonine [mitochondrion] | several | - | KLMA_60558 | -
antiport: H+ vs L-threonine [c]<=>[m] | H+ [cytoplasm] + L-threonine [mitochondrion] → H+ [mitochondrion] + L-threonine [cytoplasm] | several | - | KLMA_60558 | -
antiport: H+ vs L-threonine [c]<=>[m] | H+ [mitochondrion] + L-threonine [cytoplasm] → H+ [cytoplasm] + L-threonine [mitochondrion] | several | - | KLMA_70001 | -
antiport: H+ vs L-threonine [c]<=>[m] | H+ [cytoplasm] + L-threonine [mitochondrion] → H+ [mitochondrion] + L-threonine [cytoplasm] | several | - | KLMA_70001 | -
antiport: H+ vs L-threonine [c]<=>[m] | H+ [mitochondrion] + L-threonine [cytoplasm] → H+ [cytoplasm] + L-threonine [mitochondrion] | several | - | KLMA_20366 | -
antiport: H+ vs L-threonine [c]<=>[m] | H+ [cytoplasm] + L-threonine [mitochondrion] → H+ [mitochondrion] + L-threonine [cytoplasm] | several | - | KLMA_20366 | -
antiport: H+ vs L-threonine [c]<=>[m] | H+ [mitochondrion] + L-threonine [cytoplasm] → H+ [cytoplasm] + L-threonine [mitochondrion] | several | - | KLMA_30073 | -
antiport: H+ vs L-threonine [c]<=>[m] | H+ [cytoplasm] + L-threonine [mitochondrion] → H+ [mitochondrion] + L-threonine [cytoplasm] | several | - | KLMA_30073 | -
antiport: H+ vs L-threonine [c]<=>[m] | H+ [mitochondrion] + L-threonine [cytoplasm] → H+ [cytoplasm] + L-threonine [mitochondrion] | several | - | KLMA_80416 | -
antiport: H+ vs L-threonine [c]<=>[m] | H+ [cytoplasm] + L-threonine [mitochondrion] → H+ [mitochondrion] + L-threonine [cytoplasm] | several | - | KLMA_80416 | -
antiport: H+ vs L-threonine [c]<=>[m] | H+ [mitochondrion] + L-threonine [cytoplasm] → H+ [cytoplasm] + L-threonine [mitochondrion] | several | - | KLMA_50233 | -
antiport: H+ vs L-threonine [c]<=>[m] | H+ [cytoplasm] + L-threonine [mitochondrion] → H+ [mitochondrion] + L-threonine [cytoplasm] | several | - | KLMA_50233 | -
antiport: H+ vs L-threonine [c]<=>[m] | H+ [mitochondrion] + L-threonine [cytoplasm] → H+ [cytoplasm] + L-threonine [mitochondrion] | several | - | KLMA_30276 | -
antiport: H+ vs L-threonine [c]<=>[m] | H+ [cytoplasm] + L-threonine [mitochondrion] → H+ [mitochondrion] + L-threonine [cytoplasm] | several | - | KLMA_30276 | -
antiport: H+ vs L-threonine [c]<=>[m] | H+ [mitochondrion] + L-threonine [cytoplasm] → H+ [cytoplasm] + L-threonine [mitochondrion] | several | - | KLMA_80174 | -
antiport: H+ vs L-threonine [c]<=>[m] | H+ [cytoplasm] + L-threonine [mitochondrion] → H+ [mitochondrion] + L-threonine [cytoplasm] | several | - | KLMA_80174 | -
antiport: H+ vs L-threonine [c]<=>[m] | H+ [mitochondrion] + L-threonine [cytoplasm] → H+ [cytoplasm] + L-threonine [mitochondrion] | several | - | KLMA_40096 | -
antiport: H+ vs L-threonine [c]<=>[m] | H+ [cytoplasm] + L-threonine [mitochondrion] → H+ [mitochondrion] + L-threonine [cytoplasm] | several | - | KLMA_40096 | -
antiport: H+ vs L-threonine [c]<=>[m] | H+ [mitochondrion] + L-threonine [cytoplasm] → H+ [cytoplasm] + L-threonine [mitochondrion] | several | - | KLMA_20544 | -
antiport: H+ vs L-threonine [c]<=>[m] | H+ [cytoplasm] + L-threonine [mitochondrion] → H+ [mitochondrion] + L-threonine [cytoplasm] | several | - | KLMA_20544 | -
antiport: H+ vs L-threonine [c]<=>[m] | H+ [mitochondrion] + L-threonine [cytoplasm] → H+ [cytoplasm] + L-threonine [mitochondrion] | several | - | KLMA_20151 | -
antiport: H+ vs L-threonine [c]<=>[m] | H+ [cytoplasm] + L-threonine [mitochondrion] → H+ [mitochondrion] + L-threonine [cytoplasm] | several | - | KLMA_20151 | -
antiport: H+ vs L-threonine [c]<=>[m] | H+ [mitochondrion] + L-threonine [cytoplasm] → H+ [cytoplasm] + L-threonine [mitochondrion] | several | - | KLMA_40084 | -
antiport: H+ vs L-threonine [c]<=>[m] | H+ [cytoplasm] + L-threonine [mitochondrion] → H+ [mitochondrion] + L-threonine [cytoplasm] | several | - | KLMA_40084 | -
antiport: H+ vs L-threonine [c]<=>[m] | H+ [mitochondrion] + L-threonine [cytoplasm] → H+ [cytoplasm] + L-threonine [mitochondrion] | several | - | KLMA_50139 | -
antiport: H+ vs L-threonine [c]<=>[m] | H+ [cytoplasm] + L-threonine [mitochondrion] → H+ [mitochondrion] + L-threonine [cytoplasm] | several | - | KLMA_50139 | -
antiport: H+ vs L-threonine [c]<=>[m] | H+ [mitochondrion] + L-threonine [cytoplasm] → H+ [cytoplasm] + L-threonine [mitochondrion] | several | - | KLMA_10519 | -
antiport: H+ vs L-threonine [c]<=>[m] | H+ [cytoplasm] + L-threonine [mitochondrion] → H+ [mitochondrion] + L-threonine [cytoplasm] | several | - | KLMA_10519 | -
antiport: H+ vs L-threonine [c]<=>[m] | H+ [mitochondrion] + L-threonine [cytoplasm] → H+ [cytoplasm] + L-threonine [mitochondrion] | several | - | KLMA_10008 | -
antiport: H+ vs L-threonine [c]<=>[m] | H+ [cytoplasm] + L-threonine [mitochondrion] → H+ [mitochondrion] + L-threonine [cytoplasm] | several | - | KLMA_10008 | -
antiport: H+ vs L-threonine [c]<=>[m] | H+ [mitochondrion] + L-threonine [cytoplasm] → H+ [cytoplasm] + L-threonine [mitochondrion] | several | - | KLMA_10010 | -
antiport: H+ vs L-threonine [c]<=>[m] | H+ [cytoplasm] + L-threonine [mitochondrion] → H+ [mitochondrion] + L-threonine [cytoplasm] | several | - | KLMA_10010 | -
antiport: H+ vs L-threonine [c]<=>[m] | H+ [mitochondrion] + L-threonine [cytoplasm] → H+ [cytoplasm] + L-threonine [mitochondrion] | several | - | KLMA_40087 | -
antiport: H+ vs L-threonine [c]<=>[m] | H+ [cytoplasm] + L-threonine [mitochondrion] → H+ [mitochondrion] + L-threonine [cytoplasm] | several | - | KLMA_40087 | -
antiport: H+ vs L-threonine [c]<=>[m] | H+ [mitochondrion] + L-threonine [cytoplasm] → H+ [cytoplasm] + L-threonine [mitochondrion] | several | - | KLMA_10789 | -
antiport: H+ vs L-threonine [c]<=>[m] | H+ [cytoplasm] + L-threonine [mitochondrion] → H+ [mitochondrion] + L-threonine [cytoplasm] | several | - | KLMA_10789 | -
antiport: H+ vs L-threonine [c]<=>[m] | H+ [mitochondrion] + L-threonine [cytoplasm] → H+ [cytoplasm] + L-threonine [mitochondrion] | several | - | KLMA_40627 | -
antiport: H+ vs L-threonine [c]<=>[m] | H+ [cytoplasm] + L-threonine [mitochondrion] → H+ [mitochondrion] + L-threonine [cytoplasm] | several | - | KLMA_40627 | -
antiport: H+ vs L-threonine [c]<=>[m] | H+ [mitochondrion] + L-threonine [cytoplasm] → H+ [cytoplasm] + L-threonine [mitochondrion] | several | - | KLMA_80071 | -
antiport: H+ vs L-threonine [c]<=>[m] | H+ [cytoplasm] + L-threonine [mitochondrion] → H+ [mitochondrion] + L-threonine [cytoplasm] | several | - | KLMA_80071 | -
antiport: H+ vs L-threonine [c]<=>[m] | H+ [mitochondrion] + L-threonine [cytoplasm] → H+ [cytoplasm] + L-threonine [mitochondrion] | several | - | KLMA_10009 | -
antiport: H+ vs L-threonine [c]<=>[m] | H+ [cytoplasm] + L-threonine [mitochondrion] → H+ [mitochondrion] + L-threonine [cytoplasm] | several | - | KLMA_10009 | -
antiport: H+ vs L-threonine [e]<=>[c] | L-threonine [cytoplasm] + H+ [extracellular] → H+ [cytoplasm] + L-threonine [extracellular] | several | - | KLMA_30001 | -
symport: H+, L-threonine [e]=>[c] | H+ [extracellular] + L-threonine [extracellular] → H+ [cytoplasm] + L-threonine [cytoplasm] | several | - | KLMA_50637 | -
antiport: H+ vs L-threonine [e]<=>[c] | L-threonine [cytoplasm] + H+ [extracellular] → H+ [cytoplasm] + L-threonine [extracellular] | several | - | KLMA_50001 | -
symport: H+, L-threonine [e]=>[c] | H+ [extracellular] + L-threonine [extracellular] → H+ [cytoplasm] + L-threonine [cytoplasm] | several | - | KLMA_10106 | -
antiport: H+ vs L-threonine [e]<=>[c] | L-threonine [cytoplasm] + H+ [extracellular] → H+ [cytoplasm] + L-threonine [extracellular] | several | - | KLMA_50327 | -
symport: H+, L-threonine [e]=>[c] | H+ [extracellular] + L-threonine [extracellular] → H+ [cytoplasm] + L-threonine [cytoplasm] | several | - | KLMA_60074 | -
antiport: H+ vs L-threonine [e]<=>[c] | L-threonine [cytoplasm] + H+ [extracellular] → H+ [cytoplasm] + L-threonine [extracellular] | several | - | KLMA_60558 | -
symport: H+, L-threonine [e]=>[c] | H+ [extracellular] + L-threonine [extracellular] → H+ [cytoplasm] + L-threonine [cytoplasm] | several | - | KLMA_10394 | -
antiport: H+ vs L-threonine [e]<=>[c] | L-threonine [cytoplasm] + H+ [extracellular] → H+ [cytoplasm] + L-threonine [extracellular] | several | - | KLMA_70001 | -
symport: H+, L-threonine [e]=>[c] | H+ [extracellular] + L-threonine [extracellular] → H+ [cytoplasm] + L-threonine [cytoplasm] | several | - | KLMA_10071 | -
antiport: H+ vs L-threonine [e]<=>[c] | L-threonine [cytoplasm] + H+ [extracellular] → H+ [cytoplasm] + L-threonine [extracellular] | several | - | KLMA_20366 | -
symport: H+, L-threonine [e]=>[c] | H+ [extracellular] + L-threonine [extracellular] → H+ [cytoplasm] + L-threonine [cytoplasm] | several | - | KLMA_80054 | -
antiport: H+ vs L-threonine [e]<=>[c] | L-threonine [cytoplasm] + H+ [extracellular] → H+ [cytoplasm] + L-threonine [extracellular] | several | - | KLMA_30073 | -
symport: H+, L-threonine [e]=>[c] | H+ [extracellular] + L-threonine [extracellular] → H+ [cytoplasm] + L-threonine [cytoplasm] | several | - | KLMA_30509 | -
antiport: H+ vs L-threonine [e]<=>[c] | L-threonine [cytoplasm] + H+ [extracellular] → H+ [cytoplasm] + L-threonine [extracellular] | several | - | KLMA_80416 | -
symport: H+, L-threonine [e]=>[c] | H+ [extracellular] + L-threonine [extracellular] → H+ [cytoplasm] + L-threonine [cytoplasm] | several | - | KLMA_10107 | -
antiport: H+ vs L-threonine [e]<=>[c] | L-threonine [cytoplasm] + H+ [extracellular] → H+ [cytoplasm] + L-threonine [extracellular] | several | - | KLMA_50233 | -
symport: H+, L-threonine [e]=>[c] | H+ [extracellular] + L-threonine [extracellular] → H+ [cytoplasm] + L-threonine [cytoplasm] | several | - | KLMA_80416 | -
antiport: H+ vs L-threonine [e]<=>[c] | L-threonine [cytoplasm] + H+ [extracellular] → H+ [cytoplasm] + L-threonine [extracellular] | several | - | KLMA_30276 | -
symport: H+, L-threonine [e]=>[c] | H+ [extracellular] + L-threonine [extracellular] → H+ [cytoplasm] + L-threonine [cytoplasm] | several | - | KLMA_70214 | -
antiport: H+ vs L-threonine [e]<=>[c] | L-threonine [cytoplasm] + H+ [extracellular] → H+ [cytoplasm] + L-threonine [extracellular] | several | - | KLMA_80174 | -
symport: H+, L-threonine [e]=>[c] | H+ [extracellular] + L-threonine [extracellular] → H+ [cytoplasm] + L-threonine [cytoplasm] | several | - | KLMA_30017 | -
antiport: H+ vs L-threonine [e]<=>[c] | L-threonine [cytoplasm] + H+ [extracellular] → H+ [cytoplasm] + L-threonine [extracellular] | several | - | KLMA_40096 | -
symport: H+, L-threonine [e]=>[c] | H+ [extracellular] + L-threonine [extracellular] → H+ [cytoplasm] + L-threonine [cytoplasm] | several | - | KLMA_60221 | -
antiport: H+ vs L-threonine [e]<=>[c] | L-threonine [cytoplasm] + H+ [extracellular] → H+ [cytoplasm] + L-threonine [extracellular] | several | - | KLMA_20544 | -
symport: H+, L-threonine [e]=>[c] | H+ [extracellular] + L-threonine [extracellular] → H+ [cytoplasm] + L-threonine [cytoplasm] | several | - | KLMA_50232 | -
antiport: H+ vs L-threonine [e]<=>[c] | L-threonine [cytoplasm] + H+ [extracellular] → H+ [cytoplasm] + L-threonine [extracellular] | several | - | KLMA_20151 | -
symport: H+, L-threonine [e]=>[c] | H+ [extracellular] + L-threonine [extracellular] → H+ [cytoplasm] + L-threonine [cytoplasm] | several | - | KLMA_30352 | -
antiport: H+ vs L-threonine [e]<=>[c] | L-threonine [cytoplasm] + H+ [extracellular] → H+ [cytoplasm] + L-threonine [extracellular] | several | - | KLMA_40084 | -
symport: H+, L-threonine [e]=>[c] | H+ [extracellular] + L-threonine [extracellular] → H+ [cytoplasm] + L-threonine [cytoplasm] | several | - | KLMA_50507 | -
antiport: H+ vs L-threonine [e]<=>[c] | L-threonine [cytoplasm] + H+ [extracellular] → H+ [cytoplasm] + L-threonine [extracellular] | several | - | KLMA_50139 | -
symport: H+, L-threonine [e]=>[c] | H+ [extracellular] + L-threonine [extracellular] → H+ [cytoplasm] + L-threonine [cytoplasm] | several | - | KLMA_10532 | -
antiport: H+ vs L-threonine [e]<=>[c] | L-threonine [cytoplasm] + H+ [extracellular] → H+ [cytoplasm] + L-threonine [extracellular] | several | - | KLMA_10519 | -
symport: H+, L-threonine [e]=>[c] | H+ [extracellular] + L-threonine [extracellular] → H+ [cytoplasm] + L-threonine [cytoplasm] | several | - | KLMA_10386 | -
antiport: H+ vs L-threonine [e]<=>[c] | L-threonine [cytoplasm] + H+ [extracellular] → H+ [cytoplasm] + L-threonine [extracellular] | several | - | KLMA_10008 | -
symport: H+, L-threonine [e]=>[c] | H+ [extracellular] + L-threonine [extracellular] → H+ [cytoplasm] + L-threonine [cytoplasm] | several | - | KLMA_70384 | -
antiport: H+ vs L-threonine [e]<=>[c] | L-threonine [cytoplasm] + H+ [extracellular] → H+ [cytoplasm] + L-threonine [extracellular] | several | - | KLMA_10010 | -
symport: H+, L-threonine [e]=>[c] | H+ [extracellular] + L-threonine [extracellular] → H+ [cytoplasm] + L-threonine [cytoplasm] | several | - | KLMA_80006 | -
antiport: H+ vs L-threonine [e]<=>[c] | L-threonine [cytoplasm] + H+ [extracellular] → H+ [cytoplasm] + L-threonine [extracellular] | several | - | KLMA_40087 | -
symport: H+, L-threonine [e]=>[c] | H+ [extracellular] + L-threonine [extracellular] → H+ [cytoplasm] + L-threonine [cytoplasm] | several | - | KLMA_80007 | -
antiport: H+ vs L-threonine [e]<=>[c] | L-threonine [cytoplasm] + H+ [extracellular] → H+ [cytoplasm] + L-threonine [extracellular] | several | - | KLMA_10789 | -
symport: H+, L-threonine [e]=>[c] | H+ [extracellular] + L-threonine [extracellular] → H+ [cytoplasm] + L-threonine [cytoplasm] | several | - | KLMA_10102 | -
antiport: H+ vs L-threonine [e]<=>[c] | L-threonine [cytoplasm] + H+ [extracellular] → H+ [cytoplasm] + L-threonine [extracellular] | several | - | KLMA_40627 | -
symport: H+, L-threonine [e]=>[c] | H+ [extracellular] + L-threonine [extracellular] → H+ [cytoplasm] + L-threonine [cytoplasm] | several | - | KLMA_60557 | -
antiport: H+ vs L-threonine [e]<=>[c] | L-threonine [cytoplasm] + H+ [extracellular] → H+ [cytoplasm] + L-threonine [extracellular] | several | - | KLMA_80071 | -
symport: H+, L-threonine [e]=>[c] | H+ [extracellular] + L-threonine [extracellular] → H+ [cytoplasm] + L-threonine [cytoplasm] | several | - | KLMA_70424 | -
antiport: H+ vs L-threonine [e]<=>[c] | L-threonine [cytoplasm] + H+ [extracellular] → H+ [cytoplasm] + L-threonine [extracellular] | several | - | KLMA_10009 | -
symport: H+, L-threonine [e]=>[c] | H+ [extracellular] + L-threonine [extracellular] → H+ [cytoplasm] + L-threonine [cytoplasm] | several | - | KLMA_80233 | -
symport: H+, L-threonine [e]=>[c] | H+ [extracellular] + L-threonine [extracellular] → H+ [cytoplasm] + L-threonine [cytoplasm] | several | - | KLMA_70152 | -
symport: H+, L-threonine [e]=>[c] | H+ [extracellular] + L-threonine [extracellular] → H+ [cytoplasm] + L-threonine [cytoplasm] | several | - | KLMA_80122 | -
symport: H+, L-threonine [e]=>[c] | H+ [extracellular] + L-threonine [extracellular] → H+ [cytoplasm] + L-threonine [cytoplasm] | several | - | KLMA_40123 | -
symport: H+, L-threonine [e]=>[c] | H+ [extracellular] + L-threonine [extracellular] → H+ [cytoplasm] + L-threonine [cytoplasm] | several | - | KLMA_10005 | -
antiport: H+ vs L-threonine [e]<=>[c] | H+ [cytoplasm] + L-threonine [extracellular] → L-threonine [cytoplasm] + H+ [extracellular] | several | - | KLMA_30001 | -
antiport: H+ vs L-threonine [e]<=>[c] | H+ [cytoplasm] + L-threonine [extracellular] → L-threonine [cytoplasm] + H+ [extracellular] | several | - | KLMA_50001 | -
antiport: H+ vs L-threonine [e]<=>[c] | H+ [cytoplasm] + L-threonine [extracellular] → L-threonine [cytoplasm] + H+ [extracellular] | several | - | KLMA_50327 | -
antiport: H+ vs L-threonine [e]<=>[c] | H+ [cytoplasm] + L-threonine [extracellular] → L-threonine [cytoplasm] + H+ [extracellular] | several | - | KLMA_60558 | -
antiport: H+ vs L-threonine [e]<=>[c] | H+ [cytoplasm] + L-threonine [extracellular] → L-threonine [cytoplasm] + H+ [extracellular] | several | - | KLMA_70001 | -
antiport: H+ vs L-threonine [e]<=>[c] | H+ [cytoplasm] + L-threonine [extracellular] → L-threonine [cytoplasm] + H+ [extracellular] | several | - | KLMA_20366 | -
antiport: H+ vs L-threonine [e]<=>[c] | H+ [cytoplasm] + L-threonine [extracellular] → L-threonine [cytoplasm] + H+ [extracellular] | several | - | KLMA_30073 | -
antiport: H+ vs L-threonine [e]<=>[c] | H+ [cytoplasm] + L-threonine [extracellular] → L-threonine [cytoplasm] + H+ [extracellular] | several | - | KLMA_80416 | -
antiport: H+ vs L-threonine [e]<=>[c] | H+ [cytoplasm] + L-threonine [extracellular] → L-threonine [cytoplasm] + H+ [extracellular] | several | - | KLMA_50233 | -
antiport: H+ vs L-threonine [e]<=>[c] | H+ [cytoplasm] + L-threonine [extracellular] → L-threonine [cytoplasm] + H+ [extracellular] | several | - | KLMA_30276 | -
antiport: H+ vs L-threonine [e]<=>[c] | H+ [cytoplasm] + L-threonine [extracellular] → L-threonine [cytoplasm] + H+ [extracellular] | several | - | KLMA_80174 | -
antiport: H+ vs L-threonine [e]<=>[c] | H+ [cytoplasm] + L-threonine [extracellular] → L-threonine [cytoplasm] + H+ [extracellular] | several | - | KLMA_40096 | -
antiport: H+ vs L-threonine [e]<=>[c] | H+ [cytoplasm] + L-threonine [extracellular] → L-threonine [cytoplasm] + H+ [extracellular] | several | - | KLMA_20544 | -
antiport: H+ vs L-threonine [e]<=>[c] | H+ [cytoplasm] + L-threonine [extracellular] → L-threonine [cytoplasm] + H+ [extracellular] | several | - | KLMA_20151 | -
antiport: H+ vs L-threonine [e]<=>[c] | H+ [cytoplasm] + L-threonine [extracellular] → L-threonine [cytoplasm] + H+ [extracellular] | several | - | KLMA_40084 | -
antiport: H+ vs L-threonine [e]<=>[c] | H+ [cytoplasm] + L-threonine [extracellular] → L-threonine [cytoplasm] + H+ [extracellular] | several | - | KLMA_50139 | -
antiport: H+ vs L-threonine [e]<=>[c] | H+ [cytoplasm] + L-threonine [extracellular] → L-threonine [cytoplasm] + H+ [extracellular] | several | - | KLMA_10519 | -
antiport: H+ vs L-threonine [e]<=>[c] | H+ [cytoplasm] + L-threonine [extracellular] → L-threonine [cytoplasm] + H+ [extracellular] | several | - | KLMA_10008 | -
antiport: H+ vs L-threonine [e]<=>[c] | H+ [cytoplasm] + L-threonine [extracellular] → L-threonine [cytoplasm] + H+ [extracellular] | several | - | KLMA_10010 | -
antiport: H+ vs L-threonine [e]<=>[c] | H+ [cytoplasm] + L-threonine [extracellular] → L-threonine [cytoplasm] + H+ [extracellular] | several | - | KLMA_40087 | -
antiport: H+ vs L-threonine [e]<=>[c] | H+ [cytoplasm] + L-threonine [extracellular] → L-threonine [cytoplasm] + H+ [extracellular] | several | - | KLMA_10789 | -
antiport: H+ vs L-threonine [e]<=>[c] | H+ [cytoplasm] + L-threonine [extracellular] → L-threonine [cytoplasm] + H+ [extracellular] | several | - | KLMA_40627 | -
antiport: H+ vs L-threonine [e]<=>[c] | H+ [cytoplasm] + L-threonine [extracellular] → L-threonine [cytoplasm] + H+ [extracellular] | several | - | KLMA_80071 | -
antiport: H+ vs L-threonine [e]<=>[c] | H+ [cytoplasm] + L-threonine [extracellular] → L-threonine [cytoplasm] + H+ [extracellular] | several | - | KLMA_10009 | -
diffusion: L-sorbose[e]<=>[c] | L-sorbose [extracellular] ⇌ L-sorbose [cytoplasm] | several | - | - | -
diffusion: NADPH [c]<=>[r] | NADPH [cytoplasm] ⇌ NADPH[endoplasmic reticulum] | several | - | - | -
diffusion: nitrate [m]=>[c] | nitrate [mitochondrion] → nitrate [cytoplasm] | several | - | KLMA_30208 | -
diffusion: nitrate [e]<=>[c] | nitrate [cytoplasm] → nitrate [extracellular] | several | - | KLMA_20691 | -
diffusion: nitrate [e]<=>[c] | nitrate [extracellular] → nitrate [cytoplasm] | several | - | KLMA_20691 | -
diffusion: nitrate [e]<=>[c] | nitrate [cytoplasm] → nitrate [extracellular] | several | - | KLMA_60323 | -
diffusion: nitrate [e]<=>[c] | nitrate [extracellular] → nitrate [cytoplasm] | several | - | KLMA_60323 | -
diffusion: nitrate [e]<=>[c] | nitrate [cytoplasm] → nitrate [extracellular] | several | - | KLMA_20459 | -
diffusion: nitrate [e]<=>[c] | nitrate [extracellular] → nitrate [cytoplasm] | several | - | KLMA_20459 | -
diffusion: nitrate [e]<=>[c] | nitrate [cytoplasm] → nitrate [extracellular] | several | - | KLMA_80367 | -
diffusion: nitrate [e]<=>[c] | nitrate [extracellular] → nitrate [cytoplasm] | several | - | KLMA_80367 | -
diffusion: nitrate [e]<=>[c] | nitrate [cytoplasm] → nitrate [extracellular] | several | - | KLMA_50592 | -
diffusion: nitrate [e]<=>[c] | nitrate [extracellular] → nitrate [cytoplasm] | several | - | KLMA_50592 | -
diffusion: nitrate [e]<=>[c] | nitrate [cytoplasm] → nitrate [extracellular] | several | - | KLMA_10712 | -
diffusion: nitrate [e]<=>[c] | nitrate [extracellular] → nitrate [cytoplasm] | several | - | KLMA_10712 | -
diffusion: nitrate [e]<=>[c] | nitrate [cytoplasm] → nitrate [extracellular] | several | - | KLMA_50274 | -
diffusion: nitrate [e]<=>[c] | nitrate [extracellular] → nitrate [cytoplasm] | several | - | KLMA_50274 | -
diffusion: NMN[e]=>[c] | NMN [extracellular] → NMN [cytoplasm] | several | - | - | -
diffusion: octanoate[e]<=>[c] | octanoate [extracellular] ⇌ octanoate [cytoplasm] | several | - | - | -
active diffusion: octanoate [c]=>[m] | H2O [mitochondrion] + ATP [mitochondrion] + octanoate [cytoplasm] → H+ [mitochondrion] + ADP [mitochondrion] + phosphate [mitochondrion] + octanoate [mitochondrion] | several | - | KLMA_10257 | -
active diffusion: octanoate [m]=>[c] | H2O [mitochondrion] + ATP [mitochondrion] + octanoate [mitochondrion] → H+ [mitochondrion] + ADP [mitochondrion] + phosphate [mitochondrion] + octanoate [cytoplasm] | several | - | KLMA_80322 | -
active diffusion: octanoate [c]=>[m] | H2O [mitochondrion] + ATP [mitochondrion] + octanoate [cytoplasm] → H+ [mitochondrion] + ADP [mitochondrion] + phosphate [mitochondrion] + octanoate [mitochondrion] | several | - | KLMA_70251 | -
active diffusion: octanoate [m]=>[c] | H2O [mitochondrion] + ATP [mitochondrion] + octanoate [mitochondrion] → H+ [mitochondrion] + ADP [mitochondrion] + phosphate [mitochondrion] + octanoate [cytoplasm] | several | - | KLMA_10811 | -
active diffusion: octanoate [c]=>[m] | H2O [mitochondrion] + ATP [mitochondrion] + octanoate [cytoplasm] → H+ [mitochondrion] + ADP [mitochondrion] + phosphate [mitochondrion] + octanoate [mitochondrion] | several | - | KLMA_40573 | -
active diffusion: octanoate [m]=>[c] | H2O [mitochondrion] + ATP [mitochondrion] + octanoate [mitochondrion] → H+ [mitochondrion] + ADP [mitochondrion] + phosphate [mitochondrion] + octanoate [cytoplasm] | several | - | KLMA_20093 | -
diffusion: octanoate [c]=>[m] | octanoate [cytoplasm] → octanoate [mitochondrion] | several | - | KLMA_60104 | -